One subsystem of ModelinRefCondition_gam6p_c (bgoli/cbmpy-dev), a genome-scale metabolic model of an organism or community that the file does not name: 5 reactions.
The model file names no subsystems; reactions are grouped by the subsystem or pathway that their identifiers have in BiGG, VMH, KEGG or MetaCyc, so a group may be only a fragment of its pathway.

reaction | equation | compartment | EC | gene rule | PMID
D-Lactaldehyde_NAD+ oxidoreductase (glutathione-formylating) | NAD+ + Reduced glutathione + D-Lactaldehyde <-> H+ + NADH + (R)-S-Lactoylglutathione | cytosol | - | - | -
D-lactate dehydrogenase | NAD+ + D-Lactate <-> H+ + NADH + Pyruvate | cytosol | 1.1.1.28 | - | -
acetate kinase | ATP + Acetate <-> ADP + Acetyl phosphate | cytosol | 2.7.2.1, 2.7.2.15 | - | -
phosphotransacetylase | Acetyl-CoA + Phosphate <-> CoA + Acetyl phosphate | cytosol | 2.3.1.8 | - | -
acetyl-CoA synthetase | ATP + CoA + Acetate -> Diphosphate + Acetyl-CoA + AMP | cytosol | 6.2.1.1 | - | -

Subsystem: Pyruvate metabolism